Amino sugar and nucleotide sugar metabolism - Yersinia pestis A1122
KEGG pathway ypt00520
Organism: Yersinia pestis A1122 (Prokaryotes > Bacteria > Enterobacteria > Yersinia)
Projected from a reference pathway through KEGG orthologs, so not all of it need apply to this organism.
Class: Metabolism > Carbohydrate metabolism

UDP-MurNAc biosynthesis, Fru-6P => UDP-MurNAc (module M00995, complete in this genome):
1) D-Fructose 6-phosphate => D-Glucosamine 6-phosphate. L-Glutamine + D-Fructose 6-phosphate <=> L-Glutamate + D-Glucosamine 6-phosphate (R00768, EC 2.6.1.16). Catalysed by glutamine---fructose-6-phosphate transaminase (isomerizing): A1122_05220.
2) D-Glucosamine 6-phosphate <=> alpha-D-Glucosamine 1-phosphate. alpha-D-Glucosamine 1-phosphate <=> D-Glucosamine 6-phosphate (R02060, EC 5.4.2.10). Catalysed by phosphoglucosamine mutase: glmM (A1122_08400).
3) alpha-D-Glucosamine 1-phosphate => N-Acetyl-alpha-D-glucosamine 1-phosphate. Acetyl-CoA + alpha-D-Glucosamine 1-phosphate <=> CoA + N-Acetyl-alpha-D-glucosamine 1-phosphate (R05332, EC 2.3.1.157). Catalysed by bifunctional UDP-N-acetylglucosamine pyrophosphorylase / glucosamine-1-phosphate N-acetyltransferase: glmU (A1122_05215).
4) N-Acetyl-alpha-D-glucosamine 1-phosphate => UDP-N-acetyl-alpha-D-glucosamine. UTP + N-Acetyl-alpha-D-glucosamine 1-phosphate <=> Diphosphate + UDP-N-acetyl-alpha-D-glucosamine (R00416, EC 2.7.7.23). Catalysed by bifunctional UDP-N-acetylglucosamine pyrophosphorylase / glucosamine-1-phosphate N-acetyltransferase: glmU.
5) UDP-N-acetyl-alpha-D-glucosamine => UDP-N-acetyl-3-(1-carboxyvinyl)-D-glucosamine. Phosphoenolpyruvate + UDP-N-acetyl-alpha-D-glucosamine <=> UDP-N-acetyl-3-(1-carboxyvinyl)-D-glucosamine + Orthophosphate (R00660, EC 2.5.1.7). Catalysed by UDP-N-acetylglucosamine 1-carboxyvinyltransferase: A1122_08045.
6) UDP-N-acetyl-3-(1-carboxyvinyl)-D-glucosamine => UDP-N-acetylmuramate. UDP-N-acetylmuramate + NAD+ <=> UDP-N-acetyl-3-(1-carboxyvinyl)-D-glucosamine + NADH + H+ (R03191, EC 1.3.1.98). Catalysed by UDP-N-acetylmuramate dehydrogenase: murB (A1122_07050). Alternatively: UDP-N-acetylmuramate + NADP+ <=> UDP-N-acetyl-3-(1-carboxyvinyl)-D-glucosamine + NADPH + H+ (R03192, EC 1.3.1.98). Catalysed by UDP-N-acetylmuramate dehydrogenase: murB.

UDP-Glc biosynthesis, Glc => UDP-Glc (module M00549, complete in this genome):
1) alpha-D-Glucose => alpha-D-Glucose 6-phosphate. ATP + alpha-D-Glucose <=> ADP + alpha-D-Glucose 6-phosphate (R01786, EC 2.7.1.2). Catalysed by glucokinase: glk (A1122_11095).
2) alpha-D-Glucose 6-phosphate <=> D-Glucose 1-phosphate. D-Glucose 1-phosphate <=> alpha-D-Glucose 6-phosphate (R00959, EC 5.4.2.2). Catalysed by phosphoglucomutase: A1122_12645.
3) D-Glucose 1-phosphate <=> UDP-glucose. UTP + D-Glucose 1-phosphate <=> Diphosphate + UDP-glucose (R00289, EC 2.7.7.9). Catalysed by UTP--glucose-1-phosphate uridylyltransferase: A1122_18200, A1122_18205.

GDP-Man biosynthesis, Fru-6P => GDP-Man (module M01000, complete in this genome):
1) D-Fructose 6-phosphate <=> D-Mannose 6-phosphate. D-Mannose 6-phosphate <=> D-Fructose 6-phosphate (R00772, EC 5.3.1.8). Catalysed by mannose-6-phosphate isomerase: A1122_14830.
2) D-Mannose 6-phosphate <=> D-Mannose 1-phosphate (R01818, EC 5.4.2.8). Catalysed by phosphomannomutase: A1122_10470, A1122_13745.
3) D-Mannose 1-phosphate <=> GDP-mannose. GTP + D-Mannose 1-phosphate <=> Diphosphate + GDP-mannose (R00885, EC 2.7.7.13). Catalysed by mannose-1-phosphate guanylyltransferase: A1122_10460.

UDP-Gal biosynthesis, Gal => UDP-Gal (module M00554, complete in this genome):
1) alpha-D-Galactose => alpha-D-Galactose 1-phosphate. ATP + alpha-D-Galactose <=> ADP + alpha-D-Galactose 1-phosphate (R01092, EC 2.7.1.6). Catalysed by galactokinase: A1122_19555.
2) alpha-D-Galactose 1-phosphate <=> UDP-alpha-D-galactose. UDP-glucose + alpha-D-Galactose 1-phosphate <=> D-Glucose 1-phosphate + UDP-alpha-D-galactose (R00955, EC 2.7.7.12). Catalysed by UDPglucose--hexose-1-phosphate uridylyltransferase: A1122_19560.

Further reactions:
  1,6-Anhydro-N-acetyl-beta-muramate => N-Acetylmuramic acid 6-phosphate. ATP + 1,6-Anhydro-N-acetyl-beta-muramate + H2O <=> ADP + N-Acetylmuramic acid 6-phosphate (R12755, EC 2.7.1.170). Catalysed by anhydro-N-acetylmuramic acid kinase: anmK (A1122_14280).
  UDP-glucose => UDP-glucuronate. UDP-glucose + H2O + 2 NAD+ <=> UDP-glucuronate + 2 NADH + 2 H+ (R00286, EC 1.1.1.22). Catalysed by UDPglucose 6-dehydrogenase: A1122_15280.
  N-Acetyl-D-glucosamine => N-Acetyl-D-glucosamine 6-phosphate. ATP + N-Acetyl-D-glucosamine <=> ADP + N-Acetyl-D-glucosamine 6-phosphate (R01201, EC 2.7.1.59). Catalysed by N-acetylglucosamine kinase: A1122_17740.
  UDP-glucose <=> UDP-alpha-D-galactose (R00291, EC 5.1.3.2). Catalysed by UDP-glucose 4-epimerase: A1122_19565.
  D-Glucosamine 6-phosphate => D-Fructose 6-phosphate. D-Glucosamine 6-phosphate + H2O <=> D-Fructose 6-phosphate + Ammonia (R00765, EC 3.5.99.6). Catalysed by glucosamine-6-phosphate deaminase: nagB (A1122_12960).
  UDP-N-acetyl-alpha-D-glucosamine <=> UDP-N-acetyl-D-mannosamine (R00420, EC 5.1.3.14). Catalysed by UDP-N-acetylglucosamine 2-epimerase (non-hydrolysing): A1122_06490.
  N-Acetyl-D-mannosamine => N-Acetyl-D-mannosamine 6-phosphate. ATP + N-Acetyl-D-mannosamine <=> ADP + N-Acetyl-D-mannosamine 6-phosphate (R02705, EC 2.7.1.60). Catalysed by N-acylmannosamine kinase: A1122_10870.
  N-Acetyl-D-mannosamine 6-phosphate <=> N-Acetyl-D-glucosamine 6-phosphate. N-Acetyl-D-glucosamine 6-phosphate <=> N-Acetyl-D-mannosamine 6-phosphate (R02087, EC 5.1.3.9). Catalysed by N-acylglucosamine-6-phosphate 2-epimerase: A1122_10850.
  N-Acetyl-D-glucosamine 6-phosphate => D-Glucosamine 6-phosphate. N-Acetyl-D-glucosamine 6-phosphate + H2O <=> D-Glucosamine 6-phosphate + Acetate (R02059, EC 3.5.1.25). Catalysed by N-acetylglucosamine-6-phosphate deacetylase: nagA (A1122_12965).
  N-Acetyl-D-glucosamine => N-Acetyl-D-glucosamine 6-phosphate. Protein N(pi)-phospho-L-histidine + N-Acetyl-D-glucosamine <=> Protein histidine + N-Acetyl-D-glucosamine 6-phosphate (R05199, EC 2.7.1.193). Catalysed by sugar PTS system EIIA component: A1122_11000; N-acetylglucosamine PTS system EIICBA or EIICB component: A1122_12955.
  Chitobiose => N-Acetyl-D-glucosamine. Chitobiose + H2O <=> 2 N-Acetyl-D-glucosamine (R00022, EC 3.2.1.52). Catalysed by beta-N-acetylhexosaminidase: A1122_17805; hexosaminidase: A1122_12930.
  N-Acetylmuramic acid 6-phosphate <=> N-Acetyl-D-glucosamine 6-phosphate. (R)-Lactate + N-Acetyl-D-glucosamine 6-phosphate <=> N-Acetylmuramic acid 6-phosphate + H2O (R08555, EC 4.2.1.126). Catalysed by N-acetylmuramic acid 6-phosphate etherase: murQ (A1122_11950).
  N-Acetylmuramate => N-Acetylmuramic acid 6-phosphate. N-Acetylmuramate + Protein N(pi)-phospho-L-histidine <=> N-Acetylmuramic acid 6-phosphate + Protein histidine (R08559, EC 2.7.1.192). Catalysed by sugar PTS system EIIA component: A1122_11000.
  alpha-D-Glucose 6-phosphate <=> beta-D-Fructose 6-phosphate (R02740, EC 5.3.1.9). Catalysed by glucose-6-phosphate isomerase: pgi (A1122_07275).
  alpha-D-Glucose 6-phosphate <=> D-Fructose 6-phosphate (R13199, EC 5.3.1.9). Catalysed by glucose-6-phosphate isomerase: pgi.
  D-Glucose 1-phosphate <=> ADP-glucose. ATP + D-Glucose 1-phosphate <=> Diphosphate + ADP-glucose (R00948, EC 2.7.7.27). Catalysed by glucose-1-phosphate adenylyltransferase: glgC (A1122_06120).
  D-Glucose 1-phosphate <=> CDP-glucose. CTP + D-Glucose 1-phosphate <=> Diphosphate + CDP-glucose (R00956, EC 2.7.7.33). Catalysed by glucose-1-phosphate cytidylyltransferase: A1122_10385.
  D-Mannose => D-Mannose 6-phosphate. Protein N(pi)-phospho-L-histidine + D-Mannose <=> Protein histidine + D-Mannose 6-phosphate (R02630, EC 2.7.1.191). Catalysed by mannose PTS system EIIAB component: A1122_17080; mannose PTS system EIIC component: A1122_17085; mannose PTS system EIID component: A1122_17090.
  D-Fructose => D-Fructose 6-phosphate. ATP + D-Fructose <=> ADP + D-Fructose 6-phosphate (R00760, EC 2.7.1.4). Catalysed by fructokinase: A1122_09915.
  D-Glucose => alpha-D-Glucose 6-phosphate. Protein N(pi)-phospho-L-histidine + D-Glucose <=> Protein histidine + alpha-D-Glucose 6-phosphate (R02738, EC 2.7.1.199). Catalysed by sugar PTS system EIIA component: A1122_11000; glucose PTS system EIICB or EIICBA component: A1122_17840.

Other genes on the map:
  A1122_10845: N-acetylneuraminate lyase [K01639; EC 4.1.3.3]
  wecC (A1122_06495): UDP-N-acetyl-D-mannosamine dehydrogenase [K02472; EC 1.1.1.336]
  A1122_14040: bifunctional UDP-glucuronic acid decarboxylase/UDP-4-amino-4-deoxy-L-arabinose formyltransferase [K10011; EC 2.1.2.13, 1.1.1.305]
  A1122_14030: UDP-4-amino-4-deoxy-L-arabinose--oxoglutarate aminotransferase [K07806; EC 2.6.1.87]
  A1122_14035: undecaprenyl phosphate 4-deoxy-4-formamido-L-arabinose transferase [K10012; EC 2.4.2.53]
  A1122_14045: 4-deoxy-4-formamido-L-arabinose-phosphoundecaprenol deformylase ArnD [K13014; EC 3.5.1.-]
  A1122_10445: GDP-mannose 4,6-dehydratase [K01711; EC 4.2.1.47]
  A1122_10440: hypothetical protein [K01711; EC 4.2.1.47]
  A1122_10395: CDP-glucose 4,6-dehydratase [K01709; EC 4.2.1.45]
  A1122_10400: lipopolysaccharide biosynthesis protein RfbH [K12452; EC 1.17.1.1]
  A1122_10380: CDP-6-deoxy-delta-3,4-glucoseen reductase [K00523; EC 1.17.1.1]
  A1122_10405: paratose synthase [K12453; EC 1.1.1.342]

Compounds on the reference map, across all species:
UDP-glucose; D-Glucose; UDP-N-acetyl-alpha-D-glucosamine; UDP-alpha-D-galactose; D-Fructose 6-phosphate; D-Fructose; GDP-mannose; D-Glucose 1-phosphate; CMP-N-acetylneuraminate; N-Acetyl-D-glucosamine; D-Mannose; UDP-glucuronate; D-Xylose; UDP-D-xylose; D-Glucuronate; UDP-N-acetyl-D-galactosamine; D-Arabinose; L-Arabinose; alpha-D-Glucose; N-Acetylneuraminate; D-Mannose 6-phosphate; GDP-L-fucose; D-Glucosamine; D-Galacturonate; D-Glucosamine 6-phosphate; N-Acetyl-D-glucosamine 6-phosphate; GDP-glucose; alpha-D-Galactose 1-phosphate; Chitin; ADP-glucose; CDP-glucose; UDP-D-galacturonate; D-Mannose 1-phosphate; N-Acetyl-D-mannosamine; alpha-D-Glucose 6-phosphate; Pectin; Chitosan; UDP-L-arabinose; GDP-D-mannuronate; alpha-D-Galactose; Ferricytochrome b5; Ferrocytochrome b5; L-Fucose; UDP-N-acetylmuramate; N-Acetyl-D-galactosamine; UDP-N-acetyl-D-mannosamine; CDP-4-dehydro-6-deoxy-D-glucose; GDP-4-dehydro-6-deoxy-D-mannose; UDP-apiose; Chitobiose; CDP-abequose; UDP-L-rhamnose; GDP-L-galactose; 1,4-beta-D-Xylan; Arabinan; N-Acetylmuramate; GDP-6-deoxy-D-talose; L-Fucose 1-phosphate; GDP-6-deoxy-D-mannose; N-Glycoloyl-neuraminate; CDP-3,6-dideoxy-D-glucose; CDP-3,6-dideoxy-D-mannose; CMP-N-glycoloylneuraminate; UDP-alpha-D-galactofuranose; beta-L-Arabinose 1-phosphate; 1-Phospho-alpha-D-galacturonate; UDP-4-dehydro-6-deoxy-D-glucose; N-Acetyl-D-mannosamine 6-phosphate; CDP-4-dehydro-3,6-dideoxy-D-glucose; N-Acetyl-alpha-D-glucosamine 1-phosphate; UDP-N-acetyl-2-amino-2-deoxy-D-glucuronate; UDP-2-acetamido-4-dehydro-2,6-dideoxyglucose; UDP-2-acetamido-4-amino-2,4,6-trideoxy-alpha-D-glucose; UDP-N-acetyl-3-(1-carboxyvinyl)-D-glucosamine; D-Glucuronate 1-phosphate; D-Glucosaminide; alpha-D-Glucosamine 1-phosphate; UDP-N-acetyl-D-mannosaminouronate; N-Acetylneuraminate 9-phosphate; D-Galactosamine 6-phosphate; UDP-6-sulfoquinovose; UDP-N-acetyl-D-galactosaminuronic acid; GDP-L-gulose; UDP-L-Ara4N; UDP-L-Ara4FN; UDP-L-Ara4O; Undecaprenyl phosphate alpha-L-Ara4FN; Undecaprenyl phosphate alpha-L-Ara4N; alpha-D-Arabinopyranose 1-phosphate; N-Acetylmuramic acid 6-phosphate; GDP-D-arabinopyranose; CDP-4-dehydro-3,6-dideoxy-D-glucose epimer; CDP-ascarylose; UDP-4-keto-rhamnose; N-Acetyl-alpha-D-galactosamine 1-phosphate; UDP-L-arabinofuranose; UDP-2,3-diacetamido-2,3-dideoxy-alpha-D-glucuronate; UDP-2,3-diacetamido-2,3-dideoxy-alpha-D-mannuronate; 1,6-Anhydro-N-acetyl-beta-muramate; UDP-2-acetamido-2,6-dideoxy-beta-L-arabino-hexos-4-ulose; UDP-4-amino-4,6-dideoxy-N-acetyl-beta-L-altrosamine; UDP-2,4-bis(acetamido)-2,4,6-trideoxy-beta-L-altropyranose; 2,4-Bis(acetamido)-2,4,6-trideoxy-beta-L-altropyranose; Pseudaminic acid; CMP-pseudaminic acid; UDP-N,N'-diacetylbacillosamine; UDP-2-acetamido-3-amino-2,3-dideoxy-alpha-D-glucuronate; UDP-2-acetamido-2-deoxy-alpha-D-ribo-hex-3-uluronate; N,N'-Diacetyllegionaminate; CMP-N,N'-diacetyllegionaminate; 2,4-Diacetamido-2,4,6-trideoxy-D-mannopyranose; GDP-4-amino-4,6-dideoxy-alpha-D-mannose; GDP-4-acetamido-4,6-dideoxy-alpha-D-mannose; 3-Deoxy-D-glycero-D-galacto-non-2-ulopyranosonate; N-Acetylmuramic acid alpha-1-phosphate; 3-Deoxy-D-glycero-D-galacto-non-2-ulopyranosonate 9-phosphate; CMP-3-deoxy-D-glycero-D-galacto-non-2-ulopyranosonate; alpha-D-Galactosamine 1-phosphate

Modules complete in this genome:
  UDP-Glc biosynthesis, Glc => UDP-Glc (M00549)
  UDP-Gal biosynthesis, Gal => UDP-Gal (M00554)
  UDP-GlcNAc biosynthesis, prokaryotes, Fru-6P => UDP-GlcNAc (M00909)
  UDP-MurNAc biosynthesis, Fru-6P => UDP-MurNAc (M00995)
  GDP-Man biosynthesis, Fru-6P => GDP-Man (M01000)

Related pathways:
  Glycolysis / Gluconeogenesis; Pentose and glucuronate interconversions; Fructose and mannose metabolism; Galactose metabolism; Ascorbate and aldarate metabolism; Starch and sucrose metabolism; Polyketide sugar unit biosynthesis; Acarbose and validamycin biosynthesis; Lipopolysaccharide biosynthesis; Peptidoglycan biosynthesis
